One subsystem of KBase model GCF_001189495.1, a genome-scale metabolic model of Eubacterium sulci ATCC 35585: 4 reactions and 3 genes.
The model file names no subsystems; reactions are grouped by the subsystem or pathway that their identifiers have in BiGG, VMH, KEGG or MetaCyc, so a group may be only a fragment of its pathway.

reaction | equation | compartment | EC | gene rule | PMID
D-erythrose 4-phosphate:NAD+ oxidoreductase | H2O + NAD + D-Erythrose4-phosphate -> NADH + 2 H+ + 4-Phosphoerythronate | cytosol | 1.2.1.72 | ADJ67_RS04100 | -
O-Phospho-4-hydroxy-L-threonine phospho-lyase (adding water) | H2O + 4-(Phosphonooxy)-threonine -> Phosphate + 4-Hydroxy-L-threonine | cytosol | 4.2.3.1 | ADJ67_RS03480 | -
O-Phospho-4-hydroxy-L-threonine:2-oxoglutarate aminotransferase | 2-Oxoglutarate + 4-(Phosphonooxy)-threonine <-> L-Glutamate + 2-Oxo-3-hydroxy-4-phosphobutanoate | cytosol | 2.6.1.52 | ADJ67_RS02325 | -
Pyridoxal 5-phosphate synthase | L-Glutamine + Glyceraldehyde3-phosphate + D-Ribulose5-phosphate -> 3 H2O + Phosphate + Pyridoxal phosphate + L-Glutamate + H+ | cytosol | - | - | -

Genes: ADJ67_RS04100, ADJ67_RS03480, ADJ67_RS02325

Subsystem: Vitamin B6 metabolism